guanosine nucleotides degradation II in an organism or community that the file does not name
Subsystem of filtered-Reactions.tbl (DriesClose/Validation-PaRMMoSaHN), a genome-scale metabolic model of an organism or community that the file does not name. It holds 14 reactions and 4 genes.

reaction | equation | compartment | EC | gene rule | PMID
Adenosine ribohydrolase | H2O + Adenosine -> Adenine + D-Ribose | cytosol | 3.2.2.1 | NOEMGP_19175 | -
Xanthosine ribohydrolase | H2O + Xanthosine <-> D-Ribose + XAN | cytosol | 3.2.2.1 | NOEMGP_19175 | -
N-D-ribosylpurine ribohydrolase | H2O + Nebularine <-> D-Ribose + Purine | cytosol | 3.2.2.1 | NOEMGP_19175 | -
N-D-ribosylpurine ribohydrolase | H2O + Nebularine <-> Purine + beta-D-Ribofuranose | cytosol | 3.2.2.1 | NOEMGP_19175 | -
Adenosine ribohydrolase | H2O + Adenosine <-> Adenine + beta-D-Ribofuranose | cytosol | 3.2.2.1 | NOEMGP_19175 | -
Guanosine ribohydrolase | H2O + Guanosine <-> Guanine + beta-D-Ribofuranose | cytosol | 3.2.2.1 | NOEMGP_19175 | -
Inosine ribohydrolase | H2O + Inosine <-> HYXN + beta-D-Ribofuranose | cytosol | 3.2.2.1 | NOEMGP_19175 | -
hypoxanthine:NAD+ oxidoreductase | H2O + NAD + HYXN <-> H+ + NADH + XAN | cytosol | 1.17.1.4, 1.1.1.204 | (NOEMGP_00290 or NOEMGP_00745) and NOEMGP_00735 | -
xanthine:NAD+ oxidoreductase | H2O + NAD + XAN <-> H+ + NADH + Urate | cytosol | 1.17.1.4, 1.1.1.204 | NOEMGP_00290 or NOEMGP_00745 | -
Xanthosine ribohydrolase | H2O + Xanthosine <-> XAN + beta-D-Ribofuranose | cytosol | 3.2.2.1 | NOEMGP_19175 | -
N-Ribosylnicotinamide ribohydrolase | H2O + N-Ribosylnicotinamide -> H+ + D-Ribose + Nicotinamide | cytosol | 3.2.2.1 | NOEMGP_19175 | -
Guanosine ribohydrolase | H2O + Guanosine -> D-Ribose + Guanine | cytosol | 3.2.2.1 | NOEMGP_19175 | -
Inosine ribohydrolase | H2O + Inosine -> D-Ribose + HYXN | cytosol | 3.2.2.1 | NOEMGP_19175 | -
N-ribosylnicotinamide ribohydrolase | H2O + N-Ribosylnicotinamide -> H+ + Nicotinamide + beta-D-Ribofuranose | cytosol | 3.2.2.1 | NOEMGP_19175 | -

Genes: NOEMGP_19175, NOEMGP_00290, NOEMGP_00745, NOEMGP_00735